SRR9274808.asm1 (Gibbons-Lab/2021_microbiome_course_data): Pentose phosphate pathway
Organism: an organism or community that the file does not name
14 reactions and 13 genes.
The model file names no subsystems; reactions are grouped by the subsystem or pathway that their identifiers have in BiGG, VMH, KEGG or MetaCyc, so a group may be only a fragment of its pathway.

reaction | equation | compartment | EC | gene rule | PMID
FBA3: Sedoheptulose 1,7-bisphosphate D-glyceraldehyde-3-phosphate-lyase | Sedoheptulose 1,7-bisphosphate <=> Dihydroxyacetone phosphate + D-Erythrose 4-phosphate | cytosol | 4.1.2.13 | k141_51_72 | -
TALA: Transaldolase | Glyceraldehyde 3-phosphate + Sedoheptulose 7-phosphate <=> D-Erythrose 4-phosphate + D-Fructose 6-phosphate | cytosol | 2.2.1.2 | k141_2_41 | -
TKT2: Transketolase | D-Erythrose 4-phosphate + D-Xylulose 5-phosphate <=> D-Fructose 6-phosphate + Glyceraldehyde 3-phosphate | cytosol | 2.2.1.1 | k141_2_40 | -
TKT1: Transketolase | Alpha-D-Ribose 5-phosphate + D-Xylulose 5-phosphate <=> Glyceraldehyde 3-phosphate + Sedoheptulose 7-phosphate | cytosol | 2.2.1.1 | k141_2_40 | -
G6PDH2r: Glucose 6-phosphate dehydrogenase | D-Glucose 6-phosphate + Nicotinamide adenine dinucleotide phosphate <=> 6-phospho-D-glucono-1,5-lactone + H+ + Nicotinamide adenine dinucleotide phosphate - reduced | cytosol | 1.1.1.363, 1.1.1.49 | k141_44_25 | -
PGL: 6-phosphogluconolactonase | 6-phospho-D-glucono-1,5-lactone + H2O => 6-Phospho-D-gluconate + H+ | cytosol | 3.1.1.31 | k141_44_25 or k141_44_27 | -
EDD: 6-phosphogluconate dehydratase | 6-Phospho-D-gluconate => 2-Dehydro-3-deoxy-D-gluconate 6-phosphate + H2O | cytosol | 4.2.1.12 | k141_44_130 or k141_8_1 | -
EDA: 2-dehydro-3-deoxy-phosphogluconate aldolase | 2-Dehydro-3-deoxy-D-gluconate 6-phosphate => Glyceraldehyde 3-phosphate + Pyruvate | cytosol | 4.1.2.14, 4.1.2.55 | - | -
GND: Phosphogluconate dehydrogenase | 6-Phospho-D-gluconate + Nicotinamide adenine dinucleotide phosphate => CO2 + Nicotinamide adenine dinucleotide phosphate - reduced + D-Ribulose 5-phosphate | cytosol | 1.1.1.351, 1.1.1.44 | k141_16_64 or k141_44_28 | -
RPE: Ribulose 5-phosphate 3-epimerase | D-Ribulose 5-phosphate <=> D-Xylulose 5-phosphate | cytosol | 5.1.3.1 | k141_26_149 | -
PKETX: Phosphoketolase (xylulose-5-phosphate utilizing) | Phosphate + D-Xylulose 5-phosphate => Acetyl phosphate + Glyceraldehyde 3-phosphate + H2O | cytosol | - | k141_26_34 | -
RPI: Ribose-5-phosphate isomerase | Alpha-D-Ribose 5-phosphate <=> D-Ribulose 5-phosphate | cytosol | 5.3.1.6 | k141_44_312 | -
G6PI: Glucose 6 phosphate isomerase | D-Glucose 6-phosphate <=> Beta D glucose 6 phosphate | cytosol | 5.1.3.15, 5.3.1.9 | k141_16_25 | -
G6PBDH: Beta-D-Glucose-6-phosphate NADP+ 1-oxoreductase | Beta D glucose 6 phosphate + Nicotinamide adenine dinucleotide phosphate => 6-phospho-D-glucono-1,5-lactone + H+ + Nicotinamide adenine dinucleotide phosphate - reduced | cytosol | 1.1.1.363, 1.1.1.49 | k141_44_25 | -